One subsystem of 1262806.0 (lanl/friendlyNets), a genome-scale metabolic model of Clostridium sp. CAG:433: 4 reactions and 1 gene.
The model file names no subsystems; reactions are grouped by the subsystem or pathway that their identifiers have in BiGG, VMH, KEGG or MetaCyc, so a group may be only a fragment of its pathway.

reaction | equation | compartment | EC | gene rule | PMID
L-cysteinylglycine dipeptidase | Cys-Gly + H2O <=> Glycine + L-Cysteine | cytosol | 3.4.11.1, 3.4.11.2, 3.4.11.23 | CDD30007.1 | -
Glutathione:hydrogen-peroxide oxidoreductase | H2O2 + 2 GSH => Oxidized glutathione + 2 H2O | cytosol | 1.11.1.9 | - | -
Thiosulfate:thiol sulfurtransferase | H+ + Sulfite + Oxidized glutathione + H2S => 2 GSH + H2S2O3 | cytosol | 2.8.1.3 | - | -
glutathione gamma-glutamylaminopeptidase | H2O + GSH => L-Glutamate + Cys-Gly | cytosol | 2.3.2.2, 3.4.19.13 | - | -

Subsystem: Glutathione metabolism